One subsystem of AGORA2 Escherichia coli PA9, a genome-scale metabolic model of Escherichia coli PA9, version 2.01: 126 reactions and 10 genes.

reaction | equation | compartment | EC | gene rule | PMID
2-methylpropionyl-ACPmalonyl-[acyl-carrier-protein] C-acyltransferase (decarboxylating) | 2-methylpropionyl-ACP,isobutyryl-ACP + proton + Malonyl-[acyl-carrier protein] → 4-methyl-3-oxo-pentanoyl-ACP + acyl carrier protein + Carbon dioxide | cytosol | 2.3.1.41 | ECPA9_RS18075 and (ECPA9_RS18795 or ECPA9_RS18055) | -
4-methyl-3-oxo-pentanoyl-ACPNADP+ oxidoreductase | 4-methyl-3-oxo-pentanoyl-ACP + proton + Nicotinamide adenine dinucleotide phosphate - reduced ⇌ 4-methyl-3-hydroxy-pentanoyl-ACP + Nicotinamide adenine dinucleotide phosphate | cytosol | 1.1.1.100 | ECPA9_RS18815 or ECPA9_RS18065 | -
3-methylbutanoyl-ACPmalonyl-[acyl-carrier-protein] C-acyltransferase (decarboxylating) | 3-methylbutanoyl-ACP,isovaleryl-ACP + proton + Malonyl-[acyl-carrier protein] → 5-methyl-3-oxo-hexanoyl-ACP + acyl carrier protein + Carbon dioxide | cytosol | 2.3.1.41 | (ECPA9_RS18055 or ECPA9_RS18795) and ECPA9_RS18075 | -
5-methyl-3-oxo-hexanoyl-ACPNADP+ oxidoreductase | 5-methyl-3-oxo-hexanoyl-ACP + proton + Nicotinamide adenine dinucleotide phosphate - reduced ⇌ 5-methyl-3-hydroxy-hexanoyl-ACP + Nicotinamide adenine dinucleotide phosphate | cytosol | 1.1.1.100 | ECPA9_RS18815 or ECPA9_RS18065 | -
5-methyl-3-hydroxy-hexanoyl-ACP hydro-lyase | 5-methyl-3-hydroxy-hexanoyl-ACP → 5-methyl-trans-hex-2-enoyl-ACP + Water | cytosol | 4.2.1.59 | - | -
5-methyl-trans-hex-2-enoyl-ACPNAD+ oxidoreductase (A-specific) | 5-methyl-trans-hex-2-enoyl-ACP + proton + Nicotinamide adenine dinucleotide - reduced → 5-methyl-hexanoyl-ACP + Nicotinamide adenine dinucleotide | cytosol | 1.3.1.9 | ECPA9_RS16165 | -
5-methyl-hexanoyl-ACPmalonyl-[acyl-carrier-protein] C-acyltransferase (decarboxylating) | 5-methyl-hexanoyl-ACP + proton + Malonyl-[acyl-carrier protein] → 7-methyl-3-oxo-octanoyl-ACP + acyl carrier protein + Carbon dioxide | cytosol | 2.3.1.41 | ECPA9_RS18075 and (ECPA9_RS18055 or ECPA9_RS18795) | -
7-methyl-3-oxo-octanoyl-ACPNADP+ oxidoreductase | 7-methyl-3-oxo-octanoyl-ACP + proton + Nicotinamide adenine dinucleotide phosphate - reduced ⇌ 7-methyl-3-hydroxy-octanoyl-ACP + Nicotinamide adenine dinucleotide phosphate | cytosol | 1.1.1.100 | ECPA9_RS18815 or ECPA9_RS18065 | -
7-methyl-3-hydroxy-octanoyl-ACP hydro-lyase | 7-methyl-3-hydroxy-octanoyl-ACP → 7-methyl-trans-oct-2-enoyl-ACP + Water | cytosol | 4.2.1.59 | - | -
7-methyl-trans-oct-2-enoyl-ACPNAD+ oxidoreductase (A-specific) | 7-methyl-trans-oct-2-enoyl-ACP + proton + Nicotinamide adenine dinucleotide - reduced → 7-methyl-octanoyl-ACP + Nicotinamide adenine dinucleotide | cytosol | 1.3.1.9 | ECPA9_RS16165 | -
7-methyl-octanoyl-ACPmalonyl-[acyl-carrier-protein] C-acyltransferase (decarboxylating) | 7-methyl-octanoyl-ACP + proton + Malonyl-[acyl-carrier protein] → 9-methyl-3-oxo-decanoyl-ACP + acyl carrier protein + Carbon dioxide | cytosol | 2.3.1.41 | ECPA9_RS18075 and (ECPA9_RS18055 or ECPA9_RS18795) | -
9-methyl-3-oxo-decanoyl-ACPNADP+ oxidoreductase | 9-methyl-3-oxo-decanoyl-ACP + proton + Nicotinamide adenine dinucleotide phosphate - reduced ⇌ 9-methyl-3-hydroxy-decanoyl-ACP + Nicotinamide adenine dinucleotide phosphate | cytosol | 1.1.1.100 | ECPA9_RS18815 or ECPA9_RS18065 | -
9-methyl-3-hydroxy-decanoyl-ACP hydro-lyase | 9-methyl-3-hydroxy-decanoyl-ACP → 9-methyl-trans-dec-2-enoyl-ACP + Water | cytosol | 4.2.1.59 | - | -
9-methyl-trans-dec-2-enoyl-ACPNAD+ oxidoreductase (A-specific) | 9-methyl-trans-dec-2-enoyl-ACP + proton + Nicotinamide adenine dinucleotide - reduced → 9-methyl-decanoyl-ACP + Nicotinamide adenine dinucleotide | cytosol | 1.3.1.9 | ECPA9_RS16165 | -
9-methyl-decanoyl-ACPmalonyl-[acyl-carrier-protein] C-acyltransferase (decarboxylating) | 9-methyl-decanoyl-ACP + proton + Malonyl-[acyl-carrier protein] → 11-methyl-3-oxo-dodecanoyl-ACP + acyl carrier protein + Carbon dioxide | cytosol | 2.3.1.41 | ECPA9_RS18075 and (ECPA9_RS18055 or ECPA9_RS18795) | -
11-methyl-3-oxo-dodecanoyl-ACPNADP+ oxidoreductase | 11-methyl-3-oxo-dodecanoyl-ACP + proton + Nicotinamide adenine dinucleotide phosphate - reduced ⇌ 11-methyl-3-hydroxy-dodecanoyl-ACP + Nicotinamide adenine dinucleotide phosphate | cytosol | 1.1.1.100 | ECPA9_RS18065 or ECPA9_RS18815 | -
11-methyl-3-hydroxy-dodecanoyl-ACP hydro-lyase | 11-methyl-3-hydroxy-dodecanoyl-ACP → 11-methyl-trans-dodec-2-enoyl-ACP + Water | cytosol | 4.2.1.59 | - | -
11-methyl-trans-dodec-2-enoyl-ACPNAD+ oxidoreductase (A-specific) | 11-methyl-trans-dodec-2-enoyl-ACP + proton + Nicotinamide adenine dinucleotide - reduced → 11-methyl-dodecanoyl-ACP + Nicotinamide adenine dinucleotide | cytosol | 1.3.1.9 | ECPA9_RS16165 | -
11-methyl-dodecanoyl-ACPmalonyl-[acyl-carrier-protein] C-acyltransferase (decarboxylating) | 11-methyl-dodecanoyl-ACP + proton + Malonyl-[acyl-carrier protein] → 13-methyl-3-oxo-tetra-decanoyl-ACP + acyl carrier protein + Carbon dioxide | cytosol | 2.3.1.41 | ECPA9_RS18075 and (ECPA9_RS18795 or ECPA9_RS18055) | -
13-methyl-3-oxo-tetra-decanoyl-ACPNADP+ oxidoreductase | 13-methyl-3-oxo-tetra-decanoyl-ACP + proton + Nicotinamide adenine dinucleotide phosphate - reduced ⇌ 13-methyl-3-hydroxy-tetra-decanoyl-ACP + Nicotinamide adenine dinucleotide phosphate | cytosol | 1.1.1.100 | ECPA9_RS18065 or ECPA9_RS18815 | -
13-methyl-3-hydroxy-tetra-decanoyl-ACP hydro-lyase | 13-methyl-3-hydroxy-tetra-decanoyl-ACP → 13-methyl-trans-tetra-dec-2-enoyl-ACP + Water | cytosol | 4.2.1.59 | - | -
13-methyl-trans-tetra-dec-2-enoyl-ACPNAD+ oxidoreductase (A-specific) | 13-methyl-trans-tetra-dec-2-enoyl-ACP + proton + Nicotinamide adenine dinucleotide - reduced → 13-methyl-tetra-decanoyl-ACP + Nicotinamide adenine dinucleotide | cytosol | 1.3.1.9 | ECPA9_RS16165 | -
13-methyl-tetra-decanoyl-ACPmalonyl-[acyl-carrier-protein] C-acyltransferase (decarboxylating) | 13-methyl-tetra-decanoyl-ACP + proton + Malonyl-[acyl-carrier protein] → 15-methyl-3-oxo-hexa-decanoyl-ACP + acyl carrier protein + Carbon dioxide | cytosol | 2.3.1.41 | (ECPA9_RS18055 or ECPA9_RS18795) and ECPA9_RS18075 | -
15-methyl-3-oxo-hexa-decanoyl-ACPNADP+ oxidoreductase | 15-methyl-3-oxo-hexa-decanoyl-ACP + proton + Nicotinamide adenine dinucleotide phosphate - reduced ⇌ 15-methyl-3-hydroxy-hexa-decanoyl-ACP + Nicotinamide adenine dinucleotide phosphate | cytosol | 1.1.1.100 | ECPA9_RS18065 or ECPA9_RS18815 | -
15-methyl-3-hydroxy-hexa-decanoyl-ACP hydro-lyase | 15-methyl-3-hydroxy-hexa-decanoyl-ACP → 15-methyl-trans-hexa-dec-2-enoyl-ACP + Water | cytosol | 4.2.1.59 | - | -
15-methyl-trans-hexa-dec-2-enoyl-ACPNAD+ oxidoreductase (A-specific) | 15-methyl-trans-hexa-dec-2-enoyl-ACP + proton + Nicotinamide adenine dinucleotide - reduced → 15-methyl-hexa-decanoyl-ACP + Nicotinamide adenine dinucleotide | cytosol | 1.3.1.9 | ECPA9_RS16165 | -
4-methyl-3-oxo-hexanoyl-ACPmalonyl-[acyl-carrier-protein] C-acyltransferase (decarboxylating) | 2-methylbutanoyl-ACP,2-methylbutyryl-ACP + proton + Malonyl-[acyl-carrier protein] → 4-methyl-3-oxo-hexanoyl-ACP + acyl carrier protein + Carbon dioxide | cytosol | 2.3.1.41 | ECPA9_RS18075 and (ECPA9_RS18795 or ECPA9_RS18055) | -
4-methyl-3-oxo-hexanoyl-ACPNADP+ oxidoreductase | 4-methyl-3-oxo-hexanoyl-ACP + proton + Nicotinamide adenine dinucleotide phosphate - reduced ⇌ 4-methyl-3-hydroxy-hexanoyl-ACP + Nicotinamide adenine dinucleotide phosphate | cytosol | 1.1.1.100 | ECPA9_RS18815 or ECPA9_RS18065 | -
4-methyl-3-hydroxy-hexanoyl-ACP hydro-lyase | 4-methyl-3-hydroxy-hexanoyl-ACP → 4-methyl-trans-hex-2-enoyl-ACP + Water | cytosol | 4.2.1.59 | - | -
4-methyl-trans-hex-2-enoyl-ACPNAD+ oxidoreductase (A-specific) | 4-methyl-trans-hex-2-enoyl-ACP + proton + Nicotinamide adenine dinucleotide - reduced → 4-methyl-hexanoyl-ACP + Nicotinamide adenine dinucleotide | cytosol | 1.3.1.9 | ECPA9_RS16165 | -
4-methyl-hexanoyl-ACPmalonyl-[acyl-carrier-protein] C-acyltransferase (decarboxylating) | 4-methyl-hexanoyl-ACP + proton + Malonyl-[acyl-carrier protein] → 6-methyl-3-oxo-octanoyl-ACP + acyl carrier protein + Carbon dioxide | cytosol | 2.3.1.41 | ECPA9_RS18075 and (ECPA9_RS18795 or ECPA9_RS18055) | -
6-methyl-3-oxo-octanoyl-ACPNADP+ oxidoreductase | 6-methyl-3-oxo-octanoyl-ACP + proton + Nicotinamide adenine dinucleotide phosphate - reduced ⇌ 6-methyl-3-hydroxy-octanoyl-ACP + Nicotinamide adenine dinucleotide phosphate | cytosol | 1.1.1.100 | ECPA9_RS18065 or ECPA9_RS18815 | -
6-methyl-3-hydroxy-octanoyl-ACP hydro-lyase | 6-methyl-3-hydroxy-octanoyl-ACP → 6-methyl-trans-oct-2-enoyl-ACP + Water | cytosol | 4.2.1.59 | - | -
6-methyl-trans-oct-2-enoyl-ACPNAD+ oxidoreductase (A-specific) | 6-methyl-trans-oct-2-enoyl-ACP + proton + Nicotinamide adenine dinucleotide - reduced → 6-methyl-octanoyl-ACP + Nicotinamide adenine dinucleotide | cytosol | 1.3.1.9 | ECPA9_RS16165 | -
6-methyl-octanoyl-ACPmalonyl-[acyl-carrier-protein] C-acyltransferase (decarboxylating) | 6-methyl-octanoyl-ACP + proton + Malonyl-[acyl-carrier protein] → 8-methyl-3-oxo-decanoyl-ACP + acyl carrier protein + Carbon dioxide | cytosol | 2.3.1.41 | (ECPA9_RS18795 or ECPA9_RS18055) and ECPA9_RS18075 | -
8-methyl-3-oxo-decanoyl-ACPNADP+ oxidoreductase | 8-methyl-3-oxo-decanoyl-ACP + proton + Nicotinamide adenine dinucleotide phosphate - reduced ⇌ 8-methyl-3-hydroxy-decanoyl-ACP + Nicotinamide adenine dinucleotide phosphate | cytosol | 1.1.1.100 | ECPA9_RS18065 or ECPA9_RS18815 | -
8-methyl-3-hydroxy-decanoyl-ACP hydro-lyase | 8-methyl-3-hydroxy-decanoyl-ACP → 8-methyl-trans-dec-2-enoyl-ACP + Water | cytosol | 4.2.1.59 | - | -
8-methyl-trans-dec-2-enoyl-ACPNAD+ oxidoreductase (A-specific) | 8-methyl-trans-dec-2-enoyl-ACP + proton + Nicotinamide adenine dinucleotide - reduced → 8-methyl-decanoyl-ACP + Nicotinamide adenine dinucleotide | cytosol | 1.3.1.9 | ECPA9_RS16165 | -
8-methyl-decanoyl-ACPmalonyl-[acyl-carrier-protein] C-acyltransferase (decarboxylating) | 8-methyl-decanoyl-ACP + proton + Malonyl-[acyl-carrier protein] → 10-methyl-3-oxo-dodecanoyl-ACP + acyl carrier protein + Carbon dioxide | cytosol | 2.3.1.41 | ECPA9_RS18075 and (ECPA9_RS18795 or ECPA9_RS18055) | -
10-methyl-3-oxo-dodecanoyl-ACPNADP+ oxidoreductase | 10-methyl-3-oxo-dodecanoyl-ACP + proton + Nicotinamide adenine dinucleotide phosphate - reduced ⇌ 10-methyl-3-hydroxy-dodecanoyl-ACP + Nicotinamide adenine dinucleotide phosphate | cytosol | 1.1.1.100 | ECPA9_RS18815 or ECPA9_RS18065 | -
10-methyl-3-hydroxy-dodecanoyl-ACP hydro-lyase | 10-methyl-3-hydroxy-dodecanoyl-ACP → 10-methyl-trans-dodec-2-enoyl-ACP + Water | cytosol | 4.2.1.59 | - | -
10-methyl-trans-dodec-2-enoyl-ACPNAD+ oxidoreductase (A-specific) | 10-methyl-trans-dodec-2-enoyl-ACP + proton + Nicotinamide adenine dinucleotide - reduced → 10-methyl-dodecanoyl-ACP + Nicotinamide adenine dinucleotide | cytosol | 1.3.1.9 | ECPA9_RS16165 | -
10-methyl-dodecanoyl-ACPmalonyl-[acyl-carrier-protein] C-acyltransferase (decarboxylating) | 10-methyl-dodecanoyl-ACP + proton + Malonyl-[acyl-carrier protein] → 12-methyl-3-oxo-tetra-decanoyl-ACP + acyl carrier protein + Carbon dioxide | cytosol | 2.3.1.41 | (ECPA9_RS18055 or ECPA9_RS18795) and ECPA9_RS18075 | -
12-methyl-3-oxo-tetra-decanoyl-ACPNADP+ oxidoreductase | 12-methyl-3-oxo-tetra-decanoyl-ACP + proton + Nicotinamide adenine dinucleotide phosphate - reduced ⇌ 12-methyl-3-hydroxy-tetra-decanoyl-ACP + Nicotinamide adenine dinucleotide phosphate | cytosol | 1.1.1.100 | ECPA9_RS18815 or ECPA9_RS18065 | -
12-methyl-3-hydroxy-tetra-decanoyl-ACP hydro-lyase | 12-methyl-3-hydroxy-tetra-decanoyl-ACP → 12-methyl-trans-tetra-dec-2-enoyl-ACP + Water | cytosol | 4.2.1.59 | - | -
12-methyl-trans-tetra-dec-2-enoyl-ACPNAD+ oxidoreductase (A-specific) | 12-methyl-trans-tetra-dec-2-enoyl-ACP + proton + Nicotinamide adenine dinucleotide - reduced → 12-methyl-tetra-decanoyl-ACP + Nicotinamide adenine dinucleotide | cytosol | 1.3.1.9 | ECPA9_RS16165 | -
12-methyl-tetra-decanoyl-ACPmalonyl-[acyl-carrier-protein] C-acyltransferase (decarboxylating) | 12-methyl-tetra-decanoyl-ACP + proton + Malonyl-[acyl-carrier protein] → 14-methyl-3-oxo-hexa-decanoyl-ACP + acyl carrier protein + Carbon dioxide | cytosol | 2.3.1.41 | (ECPA9_RS18055 or ECPA9_RS18795) and ECPA9_RS18075 | -
14-methyl-3-oxo-hexa-decanoyl-ACPNADP+ oxidoreductase | 14-methyl-3-oxo-hexa-decanoyl-ACP + proton + Nicotinamide adenine dinucleotide phosphate - reduced ⇌ 14-methyl-3-hydroxy-hexa-decanoyl-ACP + Nicotinamide adenine dinucleotide phosphate | cytosol | 1.1.1.100 | ECPA9_RS18065 or ECPA9_RS18815 | -
14-methyl-3-hydroxy-hexa-decanoyl-ACP hydro-lyase | 14-methyl-3-hydroxy-hexa-decanoyl-ACP → 14-methyl-trans-hexa-dec-2-enoyl-ACP + Water | cytosol | 4.2.1.59 | - | -
14-methyl-trans-hexa-dec-2-enoyl-ACPNAD+ oxidoreductase (A-specific) | 14-methyl-trans-hexa-dec-2-enoyl-ACP + proton + Nicotinamide adenine dinucleotide - reduced → 14-methyl-hexa-decanoyl-ACP + Nicotinamide adenine dinucleotide | cytosol | 1.3.1.9 | ECPA9_RS16165 | -
10-methyl-trans-undec-2-enoyl-ACPNAD+ oxidoreductase (A-specific) | 10-methyl-trans-undec-2-enoyl-ACP + proton + Nicotinamide adenine dinucleotide - reduced → 10-methyl-undecanoyl-ACP + Nicotinamide adenine dinucleotide | cytosol | 1.3.1.9 | ECPA9_RS16165 | -
10-methyl-undecanoyl-ACPmalonyl-[acyl-carrier-protein] C-acyltransferase (decarboxylating) | 10-methyl-undecanoyl-ACP + proton + Malonyl-[acyl-carrier protein] → 12-methyl-3-oxo-tridecanoyl-ACP + acyl carrier protein + Carbon dioxide | cytosol | 2.3.1.41 | ECPA9_RS18075 and (ECPA9_RS18795 or ECPA9_RS18055) | -
12-methyl-3-oxo-tridecanoyl-ACPNADP+ oxidoreductase | 12-methyl-3-oxo-tridecanoyl-ACP + proton + Nicotinamide adenine dinucleotide phosphate - reduced ⇌ 12-methyl-3-hydroxy-tridecanoyl-ACP + Nicotinamide adenine dinucleotide phosphate | cytosol | 1.1.1.100 | ECPA9_RS18065 or ECPA9_RS18815 | -
12-methyl-trans-tridec-2-enoyl-ACPNAD+ oxidoreductase (A-specific) | 12-methyl-trans-tridec-2-enoyl-ACP + proton + Nicotinamide adenine dinucleotide - reduced → 12-methyl-tridecanoyl-ACP + Nicotinamide adenine dinucleotide | cytosol | 1.3.1.9 | ECPA9_RS16165 | -
12-methyl-tridecanoyl-ACPmalonyl-[acyl-carrier-protein] C-acyltransferase (decarboxylating) | 12-methyl-tridecanoyl-ACP + proton + Malonyl-[acyl-carrier protein] → 14-methyl-3-oxo-pentadecanoyl-ACP + acyl carrier protein + Carbon dioxide | cytosol | 2.3.1.41 | (ECPA9_RS18795 or ECPA9_RS18055) and ECPA9_RS18075 | -
14-methyl-3-oxo-pentadecanoyl-ACPNADP+ oxidoreductase | 14-methyl-3-oxo-pentadecanoyl-ACP + proton + Nicotinamide adenine dinucleotide phosphate - reduced ⇌ 14-methyl-3-hydroxy-pentadecanoyl-ACP + Nicotinamide adenine dinucleotide phosphate | cytosol | 1.1.1.100 | ECPA9_RS18815 or ECPA9_RS18065 | -
14-methyl-trans-pentadec-2-enoyl-ACPNAD+ oxidoreductase (A-specific) | 14-methyl-trans-pentadec-2-enoyl-ACP + proton + Nicotinamide adenine dinucleotide - reduced → 14-methyl-pentadecanoyl-ACP + Nicotinamide adenine dinucleotide | cytosol | 1.3.1.9 | ECPA9_RS16165 | -
4-methyl-trans-pent-2-enoyl-ACPNAD+ oxidoreductase (A-specific) | 4-methyl-trans-pent-2-enoyl-ACP + proton + Nicotinamide adenine dinucleotide - reduced → 4-methyl-pentanoyl-ACP + Nicotinamide adenine dinucleotide | cytosol | 1.3.1.9 | ECPA9_RS16165 | -
4-methyl-pentanoyl-ACPmalonyl-[acyl-carrier-protein] C-acyltransferase (decarboxylating) | 4-methyl-pentanoyl-ACP + proton + Malonyl-[acyl-carrier protein] → 6-methyl-3-oxo-heptanoyl-ACP + acyl carrier protein + Carbon dioxide | cytosol | 2.3.1.41 | ECPA9_RS18075 and (ECPA9_RS18795 or ECPA9_RS18055) | -
6-methyl-3-oxo-heptanoyl-ACPNADP+ oxidoreductase | 6-methyl-3-oxo-heptanoyl-ACP + proton + Nicotinamide adenine dinucleotide phosphate - reduced ⇌ 6-methyl-3-hydroxy-heptanoyl-ACP + Nicotinamide adenine dinucleotide phosphate | cytosol | 1.1.1.100 | ECPA9_RS18815 or ECPA9_RS18065 | -
6-methyl-trans-hept-2-enoyl-ACPNAD+ oxidoreductase (A-specific) | 6-methyl-trans-hept-2-enoyl-ACP + proton + Nicotinamide adenine dinucleotide - reduced → 6-methyl-heptanoyl-ACP + Nicotinamide adenine dinucleotide | cytosol | 1.3.1.9 | ECPA9_RS16165 | -
6-methyl-heptanoyl-ACPmalonyl-[acyl-carrier-protein] C-acyltransferase (decarboxylating) | 6-methyl-heptanoyl-ACP + proton + Malonyl-[acyl-carrier protein] → 8-methyl-3-oxo-nonanoyl-ACP + acyl carrier protein + Carbon dioxide | cytosol | 2.3.1.41 | ECPA9_RS18075 and (ECPA9_RS18055 or ECPA9_RS18795) | -
8-methyl-3-oxo-nonanoyl-ACPNADP+ oxidoreductase | 8-methyl-3-oxo-nonanoyl-ACP + proton + Nicotinamide adenine dinucleotide phosphate - reduced ⇌ 8-methyl-3-hydroxy-nonanoyl-ACP + Nicotinamide adenine dinucleotide phosphate | cytosol | 1.1.1.100 | ECPA9_RS18815 or ECPA9_RS18065 | -
8-methyl-trans-non-2-enoyl-ACPNAD+ oxidoreductase (A-specific) | 8-methyl-trans-non-2-enoyl-ACP + proton + Nicotinamide adenine dinucleotide - reduced → 8-methyl-nonanoyl-ACP + Nicotinamide adenine dinucleotide | cytosol | 1.3.1.9 | ECPA9_RS16165 | -
8-methyl-nonanoyl-ACPmalonyl-[acyl-carrier-protein] C-acyltransferase (decarboxylating) | 8-methyl-nonanoyl-ACP + proton + Malonyl-[acyl-carrier protein] → 10-methyl-3-oxo-undecanoyl-ACP + acyl carrier protein + Carbon dioxide | cytosol | 2.3.1.41 | (ECPA9_RS18795 or ECPA9_RS18055) and ECPA9_RS18075 | -
10-methyl-3-oxo-undecanoyl-ACPNADP+ oxidoreductase | 10-methyl-3-oxo-undecanoyl-ACP + proton + Nicotinamide adenine dinucleotide phosphate - reduced ⇌ 10-methyl-3-hydroxy-undecanoyl-ACP + Nicotinamide adenine dinucleotide phosphate | cytosol | 1.1.1.100 | ECPA9_RS18815 or ECPA9_RS18065 | -
3-hydroxyacyl-CoA dehydratase (3-hydroxyisobutyryl-CoA) | 2-Methylprop-2-enoyl-CoA + Water → (S)-3-Hydroxyisobutyryl-CoA | cytosol | 4.2.1.17 | ECPA9_RS10205 or ECPA9_RS02470 | -
2-Methylprop-2-enoyl-CoA (2-Methylbut-2-enoyl-CoA) | 2-methylcrotonoyl-CoA(4-) + Water ⇌ (2S,3S)-3-hydroxy-2-methylbutanoyl-CoA(4-) | cytosol | 4.2.1.17 | ECPA9_RS10205 or ECPA9_RS02470 | -
3-hydroxyacyl-CoA dehydrogenase (2-Methylacetoacetyl-CoA) | (2S,3S)-3-hydroxy-2-methylbutanoyl-CoA(4-) + Nicotinamide adenine dinucleotide ⇌ 2-methylacetoacetyl-CoA(4-) + proton + Nicotinamide adenine dinucleotide - reduced | cytosol | 1.1.1.35 | unknown gene and (ECPA9_RS10205 or ECPA9_RS02470) | -
Fatty-Acid- Coenzyme A Ligase (Tetradecanoate) | ATP + Coenzyme A + tetradecanoate (n-C14:0) → AMP + Diphosphate + Tetradecanoyl-CoA (n-C14:0CoA) | cytosol | 6.2.1.3 | ECPA9_RS13575 | -
C160 Fatty Acid Activation | ATP + Coenzyme A + Hexadecanoate (n-C16:0) → AMP + Palmitoyl-CoA (n-C16:0CoA) + Diphosphate | cytosol | 6.2.1.3 | ECPA9_RS13575 | -
Fatty-Acid- Coenzyme A Ligase (Hexadecenoate) | ATP + Coenzyme A + Hexadecenoate (n-C16:1) ⇌ AMP + Hexadecenoyl-CoA (n-C16:1CoA) + Diphosphate | cytosol | - | ECPA9_RS13575 | -
C180 Fatty Acid Activation | ATP + Coenzyme A + octadecanoate (n-C18:0) → AMP + Diphosphate + Stearoyl-CoA (n-C18:0CoA) | cytosol | 6.2.1.3 | ECPA9_RS13575 | -
C181 Fatty Acid Activation | ATP + Coenzyme A + octadecenoate (n-C18:1) → AMP + Octadecenoyl-CoA (n-C18:1CoA) + Diphosphate | cytosol | 6.2.1.3 | ECPA9_RS13575 | -
fatty-acid--CoA ligase (ANTEISO15) | ATP + Coenzyme A + Fatty acid (Anteiso-C15:0) ⇌ fa4coa,Anteiso-C15:0 CoA Anteisopentadecanoyl-CoA + AMP + Diphosphate | cytosol | 6.2.1.3 | ECPA9_RS13575 | -
fatty-acid--CoA ligase (ANTEISO17) | ATP + Coenzyme A + Fatty acid (Anteiso-C17:0) ⇌ fa12coa,Anteiso-C17:0 CoA Anteisoheptadecanoyl-CoA + AMP + Diphosphate | cytosol | 6.2.1.3 | ECPA9_RS13575 | -
fatty-acid--CoA ligase (ISO14) | ATP + Coenzyme A + Fatty acid (Iso-C14:0) ⇌ AMP + fa1coa,Iso-C14:0 CoA Isotetradecanoyl-CoA + Diphosphate | cytosol | 6.2.1.3 | ECPA9_RS13575 | -
fatty-acid--CoA ligase (ISO15) | ATP + Coenzyme A + Fatty acid (Iso-C15:0) ⇌ AMP + fa3coa,Iso-C15:0 CoA Isopentadecanoyl-CoA + Diphosphate | cytosol | 6.2.1.3 | ECPA9_RS13575 | -
fatty-acid--CoA ligase (ISO16) | ATP + Coenzyme A + Fatty acid (iso-C16:0) ⇌ AMP + fa6coa,Iso-C16:0 CoA Isohexadecanoyl-CoA + Diphosphate | cytosol | 6.2.1.3 | ECPA9_RS13575 | -
fatty-acid--CoA ligase (ISO17) | ATP + Coenzyme A + Fatty acid (Iso-C17:0) ⇌ AMP + fa11coa, Iso-C17:0 CoA Isoheptadecanoyl-CoA + Diphosphate | cytosol | 6.2.1.3 | ECPA9_RS13575 | -
3-hydroxyacyl-CoA dehydrogenase (acetoacetyl-CoA) | Acetoacetyl-CoA + proton + Nicotinamide adenine dinucleotide - reduced ⇌ (S)-3-hydroxybutanoyl-CoA(4-) + Nicotinamide adenine dinucleotide | cytosol | 1.1.1.35 | unknown gene and (ECPA9_RS10205 or ECPA9_RS02470) | -
3-hydroxyacyl-CoA dehydratase (3-hydroxybutanoyl-CoA) | (S)-3-hydroxybutanoyl-CoA(4-) ⇌ crotonoyl-CoA(4-) + Water | cytosol | 4.2.1.17 | ECPA9_RS10205 or ECPA9_RS02470 | -
3-hydroxyacyl-CoA dehydrogenase (3-oxohexanoyl-CoA) | 3-Oxohexanoyl-CoA + proton + Nicotinamide adenine dinucleotide - reduced ⇌ (S)-3-Hydroxyhexanoyl-CoA + Nicotinamide adenine dinucleotide | cytosol | 1.1.1.35 | unknown gene and (ECPA9_RS02470 or ECPA9_RS10205) | -
3-hydroxyacyl-CoA dehydrogenase (3-oxooctanoyl-CoA) | 3-Oxooctanoyl-CoA + proton + Nicotinamide adenine dinucleotide - reduced ⇌ (S)-3-Hydroxyoctanoyl-CoA + Nicotinamide adenine dinucleotide | cytosol | 1.1.1.35 | unknown gene and (ECPA9_RS10205 or ECPA9_RS02470) | -
3-hydroxyacyl-CoA dehydratase (3-hydroxyoctanoyl-CoA) | (S)-3-Hydroxyoctanoyl-CoA ⇌ Water + trans-Oct-2-enoyl-CoA | cytosol | 4.2.1.17 | ECPA9_RS10205 or ECPA9_RS02470 | -
3-hydroxyacyl-CoA dehydrogenase (3-oxodecanoyl-CoA) | 3-Oxodecanoyl-CoA + proton + Nicotinamide adenine dinucleotide - reduced ⇌ (S)-3-Hydroxydecanoyl-CoA + Nicotinamide adenine dinucleotide | cytosol | 1.1.1.35 | (ECPA9_RS10205 or ECPA9_RS02470) and unknown gene | -
3-hydroxyacyl-CoA dehydratase (3-hydroxydecanoyl-CoA) | (S)-3-Hydroxydecanoyl-CoA ⇌ trans-Dec-2-enoyl-CoA + Water | cytosol | 4.2.1.17 | ECPA9_RS10205 or ECPA9_RS02470 | -
3-hydroxyacyl-CoA dehydrogenase (3-oxododecanoyl-CoA) | 3-Oxododecanoyl-CoA + proton + Nicotinamide adenine dinucleotide - reduced ⇌ (S)-3-Hydroxydodecanoyl-CoA + Nicotinamide adenine dinucleotide | cytosol | 1.1.1.35 | (ECPA9_RS02470 or ECPA9_RS10205) and unknown gene | -
3-hydroxyacyl-CoA dehydratase (3-hydroxydodecanoyl-CoA) | (S)-3-Hydroxydodecanoyl-CoA ⇌ trans-Dodec-2-enoyl-CoA + Water | cytosol | 4.2.1.17 | ECPA9_RS10205 or ECPA9_RS02470 | -
3-hydroxyacyl-CoA dehydrogenase (3-oxotetradecanoyl-CoA) | 3-Oxotetradecanoyl-CoA + proton + Nicotinamide adenine dinucleotide - reduced ⇌ (S)-3-Hydroxytetradecanoyl-CoA + Nicotinamide adenine dinucleotide | cytosol | 1.1.1.35 | unknown gene and (ECPA9_RS02470 or ECPA9_RS10205) | -
3-hydroxyacyl-CoA dehydratase (3-hydroxytetradecanoyl-CoA) | (S)-3-Hydroxytetradecanoyl-CoA ⇌ Water + trans-Tetradec-2-enoyl-CoA | cytosol | 4.2.1.17 | ECPA9_RS02470 or ECPA9_RS10205 | -
3-hydroxyacyl-CoA dehydrogenase (3-oxohexadecanoyl-CoA) | 3-oxopalmitoyl-CoA(4-) + proton + Nicotinamide adenine dinucleotide - reduced ⇌ (S)-3-Hydroxyhexadecanoyl-CoA + Nicotinamide adenine dinucleotide | cytosol | 1.1.1.35 | (ECPA9_RS02470 or ECPA9_RS10205) and unknown gene | -
3-hydroxyacyl-CoA dehydratase (3-hydroxyhexadecanoyl-CoA) | (S)-3-Hydroxyhexadecanoyl-CoA ⇌ Water + trans-Hexadec-2-enoyl-CoA | cytosol | 4.2.1.17 | ECPA9_RS10205 or ECPA9_RS02470 | -
3-hydroxyadipyl-CoA dehydrogenase (NADH) | (3S)-3-Hydroxyadipyl-CoA + Nicotinamide adenine dinucleotide → proton + Nicotinamide adenine dinucleotide - reduced + 3-Oxoadipyl-CoA | cytosol | 1.1.1.35 | (ECPA9_RS02470 or ECPA9_RS10205) and unknown gene | -
beta-ketoacyl-ACP synthase | Acetyl-ACP + proton + Malonyl-[acyl-carrier protein] → acyl carrier protein + Acetoacetyl-ACP + Carbon dioxide | cytosol | 2.3.1.41 | ((ECPA9_RS18055 or ECPA9_RS18795) and ECPA9_RS18075) or ECPA9_RS10285 | -
3-oxoacyl-[acyl-carrier-protein] reductase (n-C4:0) | Acetoacetyl-ACP + proton + Nicotinamide adenine dinucleotide phosphate - reduced ⇌ (3R)-3-Hydroxyacyl-[acyl-carrier protein] + Nicotinamide adenine dinucleotide phosphate | cytosol | 1.1.1.100 | ECPA9_RS18065 or ECPA9_RS18815 | -
3-hydroxyacyl-[acyl-carrier-protein] dehydratase (n-C4:0) | (3R)-3-Hydroxyacyl-[acyl-carrier protein] → But-2-enoyl-[acyl-carrier protein] + Water | cytosol | 4.2.1.59 | - | -
enoyl-[acyl-carrier-protein] reductase (NADH) (n-C4:0) | But-2-enoyl-[acyl-carrier protein] + proton + Nicotinamide adenine dinucleotide - reduced → Butyryl-ACP (n-C4:0ACP) + Nicotinamide adenine dinucleotide | cytosol | 1.3.1.9 | ECPA9_RS16165 | -
3-oxoacyl-[acyl-carrier-protein] synthase (n-C6:0) | Butyryl-ACP (n-C4:0ACP) + proton + Malonyl-[acyl-carrier protein] → 3-Oxohexanoyl-[acyl-carrier protein] + acyl carrier protein + Carbon dioxide | cytosol | 2.3.1.41 | ((ECPA9_RS18795 or ECPA9_RS18055) and ECPA9_RS18075) or ECPA9_RS10285 | -
3-oxoacyl-[acyl-carrier-protein] reductase (n-C6:0) | 3-Oxohexanoyl-[acyl-carrier protein] + proton + Nicotinamide adenine dinucleotide phosphate - reduced ⇌ (R)-3-Hydroxyhexanoyl-[acyl-carrier protein] + Nicotinamide adenine dinucleotide phosphate | cytosol | 1.1.1.100 | ECPA9_RS18815 or ECPA9_RS18065 | -
3-hydroxyacyl-[acyl-carrier-protein] dehydratase (n-C6:0) | (R)-3-Hydroxyhexanoyl-[acyl-carrier protein] → Water + trans-Hex-2-enoyl-[acyl-carrier protein] | cytosol | 4.2.1.59 | - | -
enoyl-[acyl-carrier-protein] reductase (NADH) (n-C6:0) | proton + Nicotinamide adenine dinucleotide - reduced + trans-Hex-2-enoyl-[acyl-carrier protein] → Hexanoyl-ACP (n-C6:0ACP) + Nicotinamide adenine dinucleotide | cytosol | 1.3.1.9 | ECPA9_RS16165 | -
3-oxoacyl-[acyl-carrier-protein] synthase (n-C8:0) | proton + Hexanoyl-ACP (n-C6:0ACP) + Malonyl-[acyl-carrier protein] → 3-Oxooctanoyl-[acyl-carrier protein] + acyl carrier protein + Carbon dioxide | cytosol | 2.3.1.41 | ((ECPA9_RS18055 or ECPA9_RS18795) and ECPA9_RS18075) or ECPA9_RS10285 | -
3-oxoacyl-[acyl-carrier-protein] reductase (n-C8:0) | 3-Oxooctanoyl-[acyl-carrier protein] + proton + Nicotinamide adenine dinucleotide phosphate - reduced ⇌ (R)-3-Hydroxyoctanoyl-[acyl-carrier protein] + Nicotinamide adenine dinucleotide phosphate | cytosol | 1.1.1.100 | ECPA9_RS18065 or ECPA9_RS18815 | -
3-hydroxyacyl-[acyl-carrier-protein] dehydratase (n-C8:0) | (R)-3-Hydroxyoctanoyl-[acyl-carrier protein] → Water + trans-Oct-2-enoyl-[acyl-carrier protein] | cytosol | 4.2.1.59 | - | -
enoyl-[acyl-carrier-protein] reductase (NADH) (n-C8:0) | proton + Nicotinamide adenine dinucleotide - reduced + trans-Oct-2-enoyl-[acyl-carrier protein] → Nicotinamide adenine dinucleotide + Octanoyl-ACP (n-C8:0ACP) | cytosol | 1.3.1.9 | ECPA9_RS16165 | -
3-oxoacyl-[acyl-carrier-protein] synthase (n-C10:0) | proton + Malonyl-[acyl-carrier protein] + Octanoyl-ACP (n-C8:0ACP) → 3-Oxodecanoyl-[acyl-carrier protein] + acyl carrier protein + Carbon dioxide | cytosol | 2.3.1.41 | ((ECPA9_RS18055 or ECPA9_RS18795) and ECPA9_RS18075) or ECPA9_RS10285 | -
3-oxoacyl-[acyl-carrier-protein] reductase (n-C10:0) | 3-Oxodecanoyl-[acyl-carrier protein] + proton + Nicotinamide adenine dinucleotide phosphate - reduced ⇌ (R)-3-Hydroxydecanoyl-[acyl-carrier protein] + Nicotinamide adenine dinucleotide phosphate | cytosol | 1.1.1.100 | ECPA9_RS18065 or ECPA9_RS18815 | -
3-hydroxyacyl-[acyl-carrier-protein] dehydratase (n-C10:0) | (R)-3-Hydroxydecanoyl-[acyl-carrier protein] → Water + trans-Dec-2-enoyl-[acyl-carrier protein] | cytosol | 4.2.1.59 | - | -
enoyl-[acyl-carrier-protein] reductase (NADH) (n-C10:0) | proton + Nicotinamide adenine dinucleotide - reduced + trans-Dec-2-enoyl-[acyl-carrier protein] → Decanoyl-ACP (n-C10:0ACP) + Nicotinamide adenine dinucleotide | cytosol | 1.3.1.9 | ECPA9_RS16165 | -
3-oxoacyl-[acyl-carrier-protein] synthase (n-C12:0) | Decanoyl-ACP (n-C10:0ACP) + proton + Malonyl-[acyl-carrier protein] → 3-Oxododecanoyl-[acyl-carrier protein] + acyl carrier protein + Carbon dioxide | cytosol | 2.3.1.41 | ((ECPA9_RS18055 or ECPA9_RS18795) and ECPA9_RS18075) or ECPA9_RS10285 | -
3-oxoacyl-[acyl-carrier-protein] reductase (n-C12:0) | 3-Oxododecanoyl-[acyl-carrier protein] + proton + Nicotinamide adenine dinucleotide phosphate - reduced ⇌ (R)-3-Hydroxydodecanoyl-[acyl-carrier protein] + Nicotinamide adenine dinucleotide phosphate | cytosol | 1.1.1.100 | ECPA9_RS18815 or ECPA9_RS18065 | -
3-hydroxyacyl-[acyl-carrier-protein] dehydratase (n-C12:0) | (R)-3-Hydroxydodecanoyl-[acyl-carrier protein] → Water + trans-Dodec-2-enoyl-[acyl-carrier protein] | cytosol | 4.2.1.59 | - | -
enoyl-[acyl-carrier-protein] reductase (NADH) (n-C12:0) | proton + Nicotinamide adenine dinucleotide - reduced + trans-Dodec-2-enoyl-[acyl-carrier protein] → Dodecanoyl-ACP (n-C12:0ACP) + Nicotinamide adenine dinucleotide | cytosol | 1.3.1.9 | ECPA9_RS16165 | -
3-oxoacyl-[acyl-carrier-protein] synthase (n-C14:0) | Dodecanoyl-ACP (n-C12:0ACP) + proton + Malonyl-[acyl-carrier protein] → 3-Oxotetradecanoyl-[acyl-carrier protein] + acyl carrier protein + Carbon dioxide | cytosol | 2.3.1.41 | ((ECPA9_RS18055 or ECPA9_RS18795) and ECPA9_RS18075) or ECPA9_RS10285 | -
3-oxoacyl-[acyl-carrier-protein] reductase (n-C14:0) | 3-Oxotetradecanoyl-[acyl-carrier protein] + proton + Nicotinamide adenine dinucleotide phosphate - reduced ⇌ (R)-3-Hydroxytetradecanoyl-[acyl-carrier protein] + Nicotinamide adenine dinucleotide phosphate | cytosol | 1.1.1.100 | ECPA9_RS18815 or ECPA9_RS18065 | -
3-hydroxyacyl-[acyl-carrier-protein] dehydratase (n-C14:0) | (R)-3-Hydroxytetradecanoyl-[acyl-carrier protein] → Water + trans-Tetradec-2-enoyl-[acyl-carrier protein] | cytosol | 4.2.1.59 | - | -
enoyl-[acyl-carrier-protein] reductase (NADH) (n-C14:0) | proton + Nicotinamide adenine dinucleotide - reduced + trans-Tetradec-2-enoyl-[acyl-carrier protein] → Myristoyl-ACP (n-C14:0ACP) + Nicotinamide adenine dinucleotide | cytosol | 1.3.1.9 | ECPA9_RS16165 | -
3-oxoacyl-[acyl-carrier-protein] synthase (n-C16:0) | proton + Malonyl-[acyl-carrier protein] + Myristoyl-ACP (n-C14:0ACP) → 3-Oxohexadecanoyl-[acyl-carrier protein] + acyl carrier protein + Carbon dioxide | cytosol | 2.3.1.41 | (ECPA9_RS18075 and (ECPA9_RS18795 or ECPA9_RS18055)) or ECPA9_RS10285 | -
3-oxoacyl-[acyl-carrier-protein] reductase (n-C16:0) | 3-Oxohexadecanoyl-[acyl-carrier protein] + proton + Nicotinamide adenine dinucleotide phosphate - reduced ⇌ R-3-hydroxypalmitoyl-[acyl-carrier protein] + Nicotinamide adenine dinucleotide phosphate | cytosol | 1.1.1.100 | ECPA9_RS18815 or ECPA9_RS18065 | -
3-hydroxyacyl-[acyl-carrier-protein] dehydratase (n-C16:0) | R-3-hydroxypalmitoyl-[acyl-carrier protein] → Water + trans-Hexadec-2-enoyl-[acyl-carrier protein] | cytosol | 4.2.1.59 | - | -
enoyl-[acyl-carrier-protein] reductase (NADH) (n-C16:0) | proton + Nicotinamide adenine dinucleotide - reduced + trans-Hexadec-2-enoyl-[acyl-carrier protein] → Nicotinamide adenine dinucleotide + Palmitoyl-ACP (n-C16:0ACP) | cytosol | 1.3.1.9 | ECPA9_RS16165 | -
3-oxoacyl-[acyl-carrier-protein] synthase (n-C18:0) | proton + Malonyl-[acyl-carrier protein] + Palmitoyl-ACP (n-C16:0ACP) → 3-Oxooctadecanoyl-[acyl-carrier protein] + acyl carrier protein + Carbon dioxide | cytosol | 2.3.1.41 | (ECPA9_RS18795 or ECPA9_RS18055) and ECPA9_RS18075 | -
3-oxoacyl-[acyl-carrier-protein] reductase (n-C18:0) | 3-Oxooctadecanoyl-[acyl-carrier protein] + proton + Nicotinamide adenine dinucleotide phosphate - reduced ⇌ (R)-3-Hydroxyoctadecanoyl-[acyl-carrier protein] + Nicotinamide adenine dinucleotide phosphate | cytosol | 1.1.1.100 | ECPA9_RS18065 or ECPA9_RS18815 | -
3-hydroxyacyl-[acyl-carrier-protein] dehydratase (n-C18:0) | (R)-3-Hydroxyoctadecanoyl-[acyl-carrier protein] → Water + trans-octadec-2-enoyl-[acyl-carrier protein] | cytosol | 4.2.1.59 | - | -
enoyl-[acyl-carrier-protein] reductase (NADH) (n-C18:0) | proton + Nicotinamide adenine dinucleotide - reduced + trans-octadec-2-enoyl-[acyl-carrier protein] → Nicotinamide adenine dinucleotide + Octadecanoyl-ACP (n-C18:0ACP) | cytosol | 1.3.1.9 | ECPA9_RS16165 | -

Genes: ECPA9_RS18065, ECPA9_RS18815, ECPA9_RS18055, ECPA9_RS18795, ECPA9_RS18075, ECPA9_RS10285, ECPA9_RS16165, ECPA9_RS10205, ECPA9_RS02470, ECPA9_RS13575

Subsystem: Fatty acid synthesis